Glyoxylate and dicarboxylate metabolism in Escherichia coli O104 H4 str ON2011
Subsystem of AGORA2 Escherichia coli O104 H4 str ON2011, a genome-scale metabolic model of Escherichia coli O104 H4 str ON2011, version 2.01. It holds 20 reactions and 41 genes.

1. 2-Hydroxy-3-oxoadipate glyoxylate-lyase (carboxylating)
   2-Hydroxy-3-oxoadipate + CO2 ⇌ 2-Oxoglutarate + glyoxylate + H+  (cytosol)
   Genes: O79_RS0103665

2. glyoxalate carboligase, EC 4.1.1.47
   2 glyoxylate + H+ → 2-Hydroxy-3-oxopropanoate + CO2  (cytosol)
   Genes: O79_RS0114445 or WP_001096878.1

3. hydroxypyruvate isomerase, EC 5.3.1.22
   3-hydroxypyruvate ⇌ 2-Hydroxy-3-oxopropanoate  (cytosol)
   Genes: O79_RS0114440 or WP_000943556.1 or O79_RS0101335

4. tartronate semialdehyde reductase irreversible
   2-Hydroxy-3-oxopropanoate + H+ + NADH → D-glycerate + NAD+  (cytosol)
   Genes: (WP_001303675.1 or O79_RS0119655 or O79_RS0114435 or WP_000765839.1) or (O79_RS0114435 or O79_RS0119655 or WP_001303675.1 or WP_000765839.1)

5. Glycerate Kinase, EC 2.7.1.165, 2.7.1.31
   ATP + D-glycerate → D-Glycerate 2-phosphate + ADP + H+  (cytosol)
   Genes: O79_RS0102790 or O79_RS0107405 or WP_000789751.1

6. tartronate semialdehyde reductase, NADP, EC 1.1.1.60
   2-Hydroxy-3-oxopropanoate + H+ + NADPH ⇌ D-glycerate + NADP+  (cytosol)
   Genes: (O79_RS0119655 or WP_001303675.1 or O79_RS0114435 or WP_000765839.1) or (WP_000765839.1 or O79_RS0114435 or WP_001303675.1 or O79_RS0119655)

7. Glyoxylate Oxidase
   glyoxylate + H2O + NAD+ → 2 H+ + NADH + oxalate(2-)  (cytosol)
   Genes: WP_001075711.1 or WP_000153502.1 or WP_000115944.1 or WP_000183978.1

8. Glyoxylate synthase, reversible, EC 2.3.3.9
   CoA + H+ + L-malate ⇌ Acetyl-CoA + glyoxylate + H2O  (cytosol)
   Genes: 1136218.3.3816_45.peg or 1136218.3.4931_44.peg

9. Formate Dehydrogenase, EC 1.2.1.2
   Formate + NAD+ → CO2 + NADH  (cytosol)
   Genes: O79_RS0108495 or (O79_RS0108505 or O79_RS0108510) or O79_RS0108500 or O79_RS0108360 or (O79_RS0123850 or O79_RS0123855) or O79_RS0123840 or O79_RS0123845 or O79_RS0123860

10. Glycolaldehyde dehydrogenase, EC 1.2.1.21
   glycolaldehyde + H2O + NAD+ ⇌ glycolate + 2 H+ + NADH  (cytosol)
   Genes: O79_RS0108790

11. Glycolate oxidase, EC 1.1.3.15
   glycolate + O2 → glyoxylate + Hydrogen peroxide  (cytosol)
   Genes: WP_000026117.1 or (unknown gene and O79_RS0118940)

12. Glycolate oxidase, EC 1.1.3.15
   glycolate + Ubiquinone-8 → glyoxylate + Ubiquinol-8  (cytosol)
   Genes: O79_RS0118935 and O79_RS0118940 and O79_RS0118930

13. Glycolate oxidase, EC 1.1.3.15
   glycolate + Menaquinone 8 → glyoxylate + Menaquinol 8  (cytosol)
   Genes: O79_RS0118940 and O79_RS0118930 and O79_RS0118935

14. Glycolate oxidase, EC 1.1.3.15
   2-Demethylmenaquinone 8 + glycolate → 2-Demethylmenaquinol 8 + glyoxylate  (cytosol)
   Genes: O79_RS0118930 and O79_RS0118940 and O79_RS0118935

15. lacaldehyde reductase (S-propane-1,2-diol forming), EC 1.1.1.77
   H+ + (S)-lactaldehyde + NADH ⇌ (S)-propane-1,2-diol + NAD+  (cytosol)
   Genes: (O79_RS0101005 or WP_000013588.1) or (O79_RS0101005 or WP_000013588.1)

16. Phosphoglycolate Phosphatase, EC 3.1.3.18
   2-phosphonatoglycolate(3-) + H2O → glycolate + phosphate  (cytosol)
   Genes: O79_RS0120845 or WP_000032688.1

17. (R,R)-tartrate carboxy-lyase (D-glycerate-forming), irreversible
   H+ + L-tartrate → CO2 + D-glycerate  (cytosol)
   Genes: O79_RS0106320 and O79_RS0106320

18. L(+)-tartrate dehydratase, EC 4.2.1.32
   L-tartrate → H2O + Oxaloacetate  (cytosol)
   Genes: O79_RS0119355 or O79_RS0119350

19. tartrate dehydrogenase, EC 1.1.1.93
   NAD+ + L-tartrate ⇌ H+ + NADH + Oxaloglycolate  (cytosol)
   Genes: (O79_RS0106320 and O79_RS0106320) or O79_RS0106320

20. meso-Tartaric acid:NAD+ oxidoreductase, EC 1.1.1.93
   NAD+ + meso-Tartrate ⇌ H+ + NADH + Oxaloglycolate  (cytosol)
   Genes: (O79_RS0106320 and O79_RS0106320) or O79_RS0106320

Genes: O79_RS0103665, O79_RS0108495, O79_RS0108505, O79_RS0108510, O79_RS0108500, O79_RS0108360, O79_RS0123850, O79_RS0123855, O79_RS0123840, O79_RS0123845, O79_RS0123860, O79_RS0108790, O79_RS0114445, WP_001096878.1, WP_001075711.1, WP_000153502.1, WP_000115944.1, WP_000183978.1, 1136218.3.3816_45.peg, 1136218.3.4931_44.peg, O79_RS0102790, O79_RS0107405, WP_000789751.1, WP_000026117.1, O79_RS0118940, O79_RS0118935, O79_RS0118930, O79_RS0114440, WP_000943556.1, O79_RS0101335, O79_RS0101005, WP_000013588.1, O79_RS0120845, WP_000032688.1, O79_RS0106320, O79_RS0119355, O79_RS0119350, WP_001303675.1, O79_RS0119655, O79_RS0114435, WP_000765839.1